2702.337 (emmamglass/Gardnerella_Pangenome): One carbon pool by folate
Organism: Gardnerella vaginalis
14 reactions and 9 genes.
The model file names no subsystems; reactions are grouped by the subsystem or pathway that their identifiers have in BiGG, VMH, KEGG or MetaCyc, so a group may be only a fragment of its pathway.
The model names genes by KEGG entries, such as lpil:LIP_0154. These are probably homologs, not this organism's own genes.

- ATP + 5-Formyltetrahydrofolate => ADP + Phosphate + 5-10-Methenyltetrahydrofolate in the cytosol. 5-Formyltetrahydrofolate Cyclo-Ligase (EC 6.3.3.2), encoded by lpil:LIP_0154.
- 2 H+ + Tetrahydrofolate + N-Formyl-GAR <=> 5-10-Methenyltetrahydrofolate + GAR + H2O in the cytosol. N2-Formyl-N1-(5-phospho-D-ribosyl)glycinamide formyltransferase (EC 2.1.2.2), encoded by gvg:HMPREF0421_20872.
- H+ + 10-Formyltetrahydrofolate <=> H2O + 5-10-Methenyltetrahydrofolate in the cytosol. Methenyltetrahydrofolate Cyclohydrolase (EC 3.5.4.9), encoded by gvg:HMPREF0421_20985.
- NADPH + 5-10-Methenyltetrahydrofolate <=> NADP + 5-10-Methylenetetrahydrofolate in the cytosol. Methylenetetrahydrofolate Dehydrogenase (Nadp+) (EC 1.5.1.5), encoded by gvg:HMPREF0421_20985.
- 5-10-Methylenetetrahydrofolate + NADH + H+ <=> 5-Methyltetrahydrofolate + NAD in the cytosol. 5-Methyltetrahydrofolate:Nad+ Oxidoreductase (EC 1.5.1.20), encoded by gvh:HMPREF9231_0818.
- NADPH + H+ + 5-10-Methylenetetrahydrofolate <=> NADP + 5-Methyltetrahydrofolate in the cytosol. 5,10-methylenetetrahydrofolate reductase (FADH)-(NADP) (EC 1.5.1.20), encoded by gvh:HMPREF9231_0818.
- Formate + Tetrahydrofolate + ATP <=> 10-Formyltetrahydrofolate + ADP + Phosphate in the cytosol. Formate--Tetrahydrofolate Ligase (EC 6.3.4.3), encoded by gvg:HMPREF0421_20275.
- L-Methionyl-tRNA + 10-Formyltetrahydrofolate <=> N-Formylmethionyl-tRNA + H+ + Tetrahydrofolate in the cytosol. 10-Formyltetrahydrofolate:L-methionyl-tRNA N-formyltransferase (EC 2.1.2.9), encoded by eat:EAT1b_2867 or tmr:Tmar_0918 or gvg:HMPREF0421_20794.
- Folate + 2 NADPH + 2 H+ <=> 2 NADP + Tetrahydrofolate in the cytosol. 5,6,7,8-Tetrahydrofolate:Nadp+ Oxidoreductase (EC 1.5.1.3), encoded by gvg:HMPREF0421_20548.
- NADP + Tetrahydrofolate <=> NADPH + H+ + Dihydrofolate in the cytosol. 5,6,7,8-tetrahydrofolate:NADP+ oxidoreductase (EC 1.5.1.3), encoded by gvg:HMPREF0421_20548.
- NAD + Dihydrofolate <=> NADH + H+ + Folate in the cytosol. Dihydrofolate:NAD+ oxidoreductase (EC 1.5.1.3), encoded by gvg:HMPREF0421_20548.
- 2 NAD + Tetrahydrofolate <=> 2 NADH + 2 H+ + Folate in the cytosol. 5,6,7,8-Tetrahydrofolate:NAD+ oxidoreductase (EC 1.5.1.3), encoded by gvg:HMPREF0421_20548.
- NADP + Dihydrofolate <=> NADPH + H+ + Folate in the cytosol. Dihydrofolate:NADP+ oxidoreductase (EC 1.5.1.3), encoded by gvg:HMPREF0421_20548.
- NADH + H+ + Dihydrofolate <=> NAD + Tetrahydrofolate in the cytosol. 5,6,7,8-Tetrahydrofolate:NAD+ oxidoreductase (EC 1.5.1.3), encoded by gvg:HMPREF0421_20548.

Genes: gvg:HMPREF0421_20275, gvg:HMPREF0421_20872, gvh:HMPREF9231_0818, lpil:LIP_0154, eat:EAT1b_2867, tmr:Tmar_0918, gvg:HMPREF0421_20794, gvg:HMPREF0421_20548, gvg:HMPREF0421_20985